Nicotinate and nicotinamide metabolism in an organism that the file does not name
Subsystem of ecModel_batch_improved (Yeast-Species-GEMs, ec_yHMPu5000034710_Kluyveromyces_dobzhanskii_GEM), a genome-scale metabolic model of an organism that the file does not name. It holds 34 reactions and 19 genes.

reaction | equation | compartment | EC | gene rule | PMID
5'-nucleotidase (CMP) | CMP + H2O -> cytidine + phosphate | cytoplasm | 3.1.3.- | A0A0A8KYZ7_9SACH | -
5'-nucleotidase (UMP) | H2O + UMP -> phosphate + uridine | cytoplasm | 3.1.3.- | A0A0A8KYZ7_9SACH | -
uridine hydrolase | H2O + uridine -> D-ribose + uracil | cytoplasm | 3.2.2.3 | A0A0A8L2A1_9SACH | -
NAD diphosphatase | H2O + NAD -> AMP + 2 H+ + NMN | peroxisome | 3.6.1.22 | A0A0A8L5P3_9SACH | -
NAD kinase | ATP + NAD -> ADP + H+ + NADP(+) | cytoplasm | 2.7.1.23, 2.7.1.86 | A0A0A8KZ24_9SACH | -
succinate-semialdehyde dehydrogenase (NADP) (arm) | H2O + NADP(+) + succinic semialdehyde -> pmet_r_1023 | cytoplasm | - | A0A0A8LCI6_9SACH or A0A0A8L9S3_9SACH | -
succinate-semialdehyde dehydrogenase (NADP) (No1) | pmet_r_1023 + 1.5783e-06 prot_A0A0A8LCI6 -> 2 H+ + NADPH + succinate | cytoplasm | - | A0A0A8LCI6_9SACH | -
succinate-semialdehyde dehydrogenase (NADP) (No2) | pmet_r_1023 + 1.5783e-06 prot_A0A0A8L9S3 -> 2 H+ + NADPH + succinate | cytoplasm | - | A0A0A8L9S3_9SACH | -
NAD kinase | ATP + NAD -> ADP + H+ + NADP(+) | mitochondrion | 2.7.1.23, 2.7.1.86 | A0A0A8KZ24_9SACH or A0A0A8L795_9SACH | -
NADH kinase | ATP + NADH -> ADP + H+ + NADPH | cytoplasm | 2.7.1.23, 2.7.1.86 | A0A0A8KZ24_9SACH | -
NADH kinase mitochondrial | ATP + NADH -> ADP + H+ + NADPH | mitochondrion | 2.7.1.23, 2.7.1.86 | A0A0A8KZ24_9SACH or A0A0A8L795_9SACH | -
nicotinamide-nucleotide adenylyltransferase | ATP + H+ + NMN -> diphosphate + NAD | nucleus | 2.7.7.1, 2.7.7.18 | A0A0A8L3A4_9SACH | -
ribosylnicotinamide kinase | ATP + nicotinamide ribose -> ADP + H+ + NMN | cytoplasm | 2.7.1.173, 2.7.1.22 | A0A0A8LDH3_9SACH | -
nicotinamide-nucleotide adenylyltransferase | ATP + H+ + NMN -> diphosphate + NAD | cytoplasm | 2.7.7.1, 2.7.7.18 | A0A0A8L3A4_9SACH | -
5'-nucleotidase (IMP) (No1) | H2O + IMP + 3.3347e-07 prot_A0A0A8L5Z1 -> inosine + phosphate | cytoplasm | - | A0A0A8L5Z1_9SACH | -
inosine phosphorylase (No1) | inosine + phosphate + 2.3343e-06 prot_A0A0A8L4X7 -> alpha-D-ribose 1-phosphate(2-) + hypoxanthine | cytoplasm | - | A0A0A8L4X7_9SACH | -
guanosine phosphorylase (reversible) (No1) | alpha-D-ribose 1-phosphate(2-) + guanine + 1.7581e-06 prot_A0A0A8L4X7 -> guanosine + phosphate | cytoplasm | - | A0A0A8L4X7_9SACH | -
guanosine phosphorylase (No1) | guanosine + phosphate + 4.7081e-06 prot_A0A0A8L4X7 -> alpha-D-ribose 1-phosphate(2-) + guanine | cytoplasm | - | A0A0A8L4X7_9SACH | -
inosine phosphorylase (reversible) (No1) | alpha-D-ribose 1-phosphate(2-) + hypoxanthine + 2.1872e-06 prot_A0A0A8L4X7 -> inosine + phosphate | cytoplasm | - | A0A0A8L4X7_9SACH | -
NAD nucleosidase nuclear (arm) | H2O + NAD -> pmet_r_0767 | nucleus | - | A0A0A8LAG7_9SACH or A0A0A8L730_9SACH or A0A0A8KZ53_9SACH or A0A0A8LAB3_9SACH | -
NAD nucleosidase nuclear (No1) | pmet_r_0767 [nucleus] + 2.0129e-05 prot_A0A0A8LAG7 [cytoplasm] -> ADP-ribose [nucleus] + H+ [nucleus] + nicotinamide [nucleus] | several | - | A0A0A8LAG7_9SACH | -
NAD nucleosidase nuclear (No2) | pmet_r_0767 [nucleus] + 2.0129e-05 prot_A0A0A8L730 [cytoplasm] -> ADP-ribose [nucleus] + H+ [nucleus] + nicotinamide [nucleus] | several | - | A0A0A8L730_9SACH | -
NAD nucleosidase nuclear (No3) | pmet_r_0767 [nucleus] + 2.0129e-05 prot_A0A0A8KZ53 [cytoplasm] -> ADP-ribose [nucleus] + H+ [nucleus] + nicotinamide [nucleus] | several | - | A0A0A8KZ53_9SACH | -
NAD nucleosidase nuclear (No4) | pmet_r_0767 [nucleus] + 2.0129e-05 prot_A0A0A8LAB3 [cytoplasm] -> ADP-ribose [nucleus] + H+ [nucleus] + nicotinamide [nucleus] | several | - | A0A0A8LAB3_9SACH | -
NAPRtase (No1) | H+ [mitochondrion] + nicotinate [mitochondrion] + PRPP [mitochondrion] + 0.0011111 prot_A0A0A8L5V4 [cytoplasm] -> diphosphate [mitochondrion] + nicotinic acid D-ribonucleotide [mitochondrion] | several | - | A0A0A8L5V4_9SACH | -
purine-nucleoside phosphorylase (No1) | nicotinamide ribose + phosphate + 4.9603e-06 prot_A0A0A8L9Z9 + 4.9603e-06 prot_A0A0A8L2A1 + 4.9603e-06 prot_A0A0A8L4X7 -> alpha-D-ribose 1-phosphate(2-) + H+ + nicotinamide | cytoplasm | - | A0A0A8L2A1_9SACH and A0A0A8L9Z9_9SACH and A0A0A8L4X7_9SACH | -
nicotinamidase | H2O + nicotinamide -> ammonium + nicotinate | cytoplasm | 3.5.1.19 | A0A0A8LDM3_9SACH | -
NAPRtase (No1) | H+ + nicotinate + PRPP + 0.0011111 prot_A0A0A8L5V4 -> diphosphate + nicotinic acid D-ribonucleotide | cytoplasm | - | A0A0A8L5V4_9SACH | -
nicotinate-nucleotide adenylyltransferase | ATP + H+ + nicotinic acid D-ribonucleotide -> deamido-NAD(+) + diphosphate | cytoplasm | 2.7.7.1, 2.7.7.18 | A0A0A8L3A4_9SACH | -
NAD synthase (No1) | ATP + deamido-NAD(+) + H2O + L-glutamine + 4.3403e-05 prot_A0A0A8L6V2 -> AMP + diphosphate + H+ + L-glutamate + NAD | cytoplasm | - | A0A0A8L6V2_9SACH | -
NAD synthase (No1) | ATP [nucleus] + deamido-NAD(+) [nucleus] + H2O [nucleus] + L-glutamine [nucleus] + 4.3403e-05 prot_A0A0A8L6V2 [cytoplasm] -> AMP [nucleus] + diphosphate [nucleus] + H+ [nucleus] + L-glutamate [nucleus] + NAD [nucleus] | several | - | A0A0A8L6V2_9SACH | -
NAD synthase (reversible) (No1) | AMP [nucleus] + diphosphate [nucleus] + H+ [nucleus] + L-glutamate [nucleus] + NAD [nucleus] + 4.3403e-05 prot_A0A0A8L6V2 [cytoplasm] -> ATP [nucleus] + deamido-NAD(+) [nucleus] + H2O [nucleus] + L-glutamine [nucleus] | several | - | A0A0A8L6V2_9SACH | -
guanosine phosphorylase (No1) | guanosine [mitochondrion] + phosphate [mitochondrion] + 4.7081e-06 prot_A0A0A8L4X7 [cytoplasm] -> alpha-D-ribose 1-phosphate(2-) [mitochondrion] + guanine [mitochondrion] | several | - | A0A0A8L4X7_9SACH | -
guanosine phosphorylase (reversible) (No1) | alpha-D-ribose 1-phosphate(2-) [mitochondrion] + guanine [mitochondrion] + 1.7581e-06 prot_A0A0A8L4X7 [cytoplasm] -> guanosine [mitochondrion] + phosphate [mitochondrion] | several | - | A0A0A8L4X7_9SACH | -

Genes: A0A0A8KYZ7_9SACH, A0A0A8L5P3_9SACH, A0A0A8KZ24_9SACH, A0A0A8L795_9SACH, A0A0A8LDM3_9SACH, A0A0A8L3A4_9SACH, A0A0A8LDH3_9SACH, A0A0A8L2A1_9SACH, A0A0A8L5Z1_9SACH, A0A0A8LAG7_9SACH, A0A0A8L730_9SACH, A0A0A8KZ53_9SACH, A0A0A8LAB3_9SACH, A0A0A8L6V2_9SACH, A0A0A8L5V4_9SACH, A0A0A8L9Z9_9SACH, A0A0A8L4X7_9SACH, A0A0A8LCI6_9SACH, A0A0A8L9S3_9SACH